Results_151012_ethanol_0.25_iMM904_NADcorrected_1127_FTHFLm_YPEtoh (tlawrence3/Tasmanian-Devil): Transport, extracellular
Organism: Saccharomyces cerevisiae S288C
67 reactions and 53 genes.
The model file names no subsystems; reactions are grouped by the subsystem or pathway that their identifiers have in BiGG, VMH, KEGG or MetaCyc, so a group may be only a fragment of its pathway.

reaction | equation | compartment | EC | gene rule | PMID
R_2HBt2: 2 hydroxybutyrate cotransport with proton | 2_Hydroxybutyrate [extracellular space] + H [extracellular space] <=> 2_Hydroxybutyrate [cytosol] + H [cytosol] | several | - | - | -
R_2MBALDt: 2 Methylbutanal transport  extracellular | 2_methylbutyraldehyde [cytosol] <=> 2_methylbutyraldehyde [extracellular space] | several | - | - | -
R_2MBTOHt: 2 methyl 1 butanol transport  extracellular | 2 methyl 1 butanol [cytosol] <=> 2 methyl 1 butanol [extracellular space] | several | - | - | -
R_2MPPALt: 2 methylpropanal transport  extracellular | 2_methylpropanal [cytosol] <=> 2_methylpropanal [extracellular space] | several | - | - | -
R_2PHETOHt: 2 phenylethanol reversible transport | 2_phenylethanol [extracellular space] <=> 2_phenylethanol [cytosol] | several | - | - | -
R_3C3HMPt: 2 Isopropylmalate transport  diffusion | 3 Carboxy 3 hydroxy 4 methylpentanoate [cytosol] <=> 3 Carboxy 3 hydroxy 4 methylpentanoate [extracellular space] | several | - | - | -
R_3MBALDt: 3 methylbutanal transport  extracellular | 3_Methylbutanal [cytosol] <=> 3_Methylbutanal [extracellular space] | several | - | - | -
R_3MOPt: 3mop reversible trasport | S 3 Methyl 2 oxopentanoate [extracellular space] <=> S 3 Methyl 2 oxopentanoate [cytosol] | several | - | - | -
R_ABUTt2r: 4 aminobutyrate reversible transport in via proton symport | 4_Aminobutanoate [extracellular space] + H [extracellular space] <=> 4_Aminobutanoate [cytosol] + H [cytosol] | several | - | PUT4 [YOR348C] or UGA4 [YDL210W] | -
R_ACALDt: Acetaldehyde reversible transport | Acetaldehyde [extracellular space] <=> Acetaldehyde [cytosol] | several | - | - | -
R_ACt2r: Acetate reversible transport via proton symport | Acetate [extracellular space] + H [extracellular space] <=> Acetate [cytosol] + H [cytosol] | several | - | BPH1 [YCR032W] | -
R_ACtr: Acetate transporter | Acetate [extracellular space] <=> Acetate [cytosol] | several | - | ADY2 [YCR010C] | -
R_ADEt2: Adenine transport in via proton symport | Adenine [extracellular space] + H [extracellular space] => Adenine [cytosol] + H [cytosol] | several | - | FCY2 [YER056C] or FCY21 [YER060W] or FCY22 [YER060W-A] or TPN1 [YGL186C] | -
R_ALAt2r: L alanine reversible transport via proton symport | L_Alanine [extracellular space] + H [extracellular space] <=> L_Alanine [cytosol] + H [cytosol] | several | - | GAP1 [YKR039W] or DIP5 [YPL265W] or AGP1 [YCL025C] or TAT2 [YOL020W] or PUT4 [YOR348C] | -
R_ARGt2r: L arganine reversible transport via proton symport | L_Arginine [extracellular space] + H [extracellular space] <=> L_Arginine [cytosol] + H [cytosol] | several | - | GAP1 [YKR039W] or CAN1 [YEL063C] or ALP1 [YNL270C] | -
R_ATPS: ATPase  cytosolic | ATP [cytosol] + H2O [cytosol] => ADP [cytosol] + H [extracellular space] + Phosphate [cytosol] | several | 3.6.1.15, 3.6.1.3, 3.6.1.5 | (PMP1 [YCR024C-A] and PMP2 [YEL017C-A] and PMA1 [YGL008C]) or (PMP1 [YCR024C-A] and PMP2 [YEL017C-A] and PMA2 [YPL036W]) | -
R_CHLt2: Choline transport via proton symport | Choline [extracellular space] + H [extracellular space] => Choline [cytosol] + H [cytosol] | several | - | HNM1 [YGL077C] | -
R_CITt2r: Citrate reversible transport via symport | Citrate [extracellular space] + H [extracellular space] <=> Citrate [cytosol] + H [cytosol] | several | - | - | -
R_CO2t: CO2 transporter via diffusion | CO2 [extracellular space] <=> CO2 [cytosol] | several | - | - | -
R_CYSt2r: L cysteine reversible transport via proton symport | L_Cysteine [extracellular space] + H [extracellular space] <=> L_Cysteine [cytosol] + H [cytosol] | several | - | GAP1 [YKR039W] or GNP1 [YDR508C] or BAP2 [YBR068C] or BAP3 [YDR046C] or TAT1 [YBR069C] or TAT2 [YOL020W] | -
R_DTTPt: DTTP reversible uniport | dTTP [extracellular space] <=> dTTP [cytosol] | several | - | - | -
R_D_LACt2: D lactate transport via proton symport | H [extracellular space] + D_Lactate [extracellular space] <=> H [cytosol] + D_Lactate [cytosol] | several | - | JEN1 [YKL217W] | -
R_ETOHt: Ethanol reversible transport | Ethanol [extracellular space] <=> Ethanol [cytosol] | several | - | - | -
R_FE2t: Iron  II  transport | Fe2 [extracellular space] => Fe2 [cytosol] | several | - | FET4 [YMR319C] | -
R_FORt: Formate transport via diffusion | Formate [extracellular space] <=> Formate [cytosol] | several | - | - | -
R_GAM6Pt: D glucosamine 6 phosphate reversible uniport | D Glucosamine 6 phosphate [extracellular space] <=> D Glucosamine 6 phosphate [cytosol] | several | - | - | -
R_GCALDt: Glycoaldehydye reversible transport | Glycolaldehyde [extracellular space] <=> Glycolaldehyde [cytosol] | several | - | - | -
R_GLNt2r: L glutamine reversible transport via proton symport | L_Glutamine [extracellular space] + H [extracellular space] <=> L_Glutamine [cytosol] + H [cytosol] | several | - | GAP1 [YKR039W] or AGP1 [YCL025C] or GNP1 [YDR508C] or DIP5 [YPL265W] | -
R_GLXt: Glyoxylate transport | Glyoxylate [cytosol] <=> Glyoxylate [extracellular space] | several | - | - | -
R_GLYt2r: Glycine reversible transport via proton symport | Glycine [extracellular space] + H [extracellular space] <=> Glycine [cytosol] + H [cytosol] | several | - | GAP1 [YKR039W] or TAT2 [YOL020W] or DIP5 [YPL265W] or PUT4 [YOR348C] | -
R_GSNt2: Guanosine transport in via proton symport | Guanosine [extracellular space] + H [extracellular space] => Guanosine [cytosol] + H [cytosol] | several | - | - | -
R_GUAt2r: Guanine reversible transport via proton symport | Guanine [extracellular space] + H [extracellular space] <=> Guanine [cytosol] + H [cytosol] | several | - | FCY2 [YER056C] or FCY21 [YER060W] or FCY22 [YER060W-A] or TPN1 [YGL186C] | -
R_H2Ot: H2O transport via diffusion | H2O [extracellular space] <=> H2O [cytosol] | several | - | AQY1 [YPR192W] or AQY2 [YLL052C] | -
R_HXANt2r: Hypoxanthine reversible transport via proton symport | H [extracellular space] + Hypoxanthine [extracellular space] <=> H [cytosol] + Hypoxanthine [cytosol] | several | - | - | -
R_IAMOHt: Isoamyl alcohol transport  extracellular | Isoamyl_alcohol [cytosol] <=> Isoamyl_alcohol [extracellular space] | several | - | - | -
R_IBUTOHt: Isobutyl alcohol transport  extracellular | isobutyl_alcohol [cytosol] <=> isobutyl_alcohol [extracellular space] | several | - | - | -
R_IND3ETHt: Tryptophol transport  extracellular | Indole 3 ethanol [cytosol] <=> Indole 3 ethanol [extracellular space] | several | - | - | -
R_LYSt2r: L lysine reversible transport via proton symport | H [extracellular space] + L_Lysine [extracellular space] <=> H [cytosol] + L_Lysine [cytosol] | several | - | LYP1 [YNL268W] or GAP1 [YKR039W] | -
R_L_LACt2r: L lactate reversible transport via proton symport | H [extracellular space] + L_Lactate [extracellular space] <=> H [cytosol] + L_Lactate [cytosol] | several | - | JEN1 [YKL217W] | -
R_METt2r: L methionine reversible transport via proton symport | H [extracellular space] + L_Methionine [extracellular space] <=> H [cytosol] + L_Methionine [cytosol] | several | - | GAP1 [YKR039W] or AGP1 [YCL025C] or GNP1 [YDR508C] or BAP2 [YBR068C] or BAP3 [YDR046C] or MUP1 [YGR055W] or MUP3 [YHL036W] | -
R_NADPt: NADP transporter | Nicotinamide adenine dinucleotide phosphate [cytosol] <=> Nicotinamide adenine dinucleotide phosphate [extracellular space] | several | - | - | -
R_NFORTYRt: N N bisformyl dityrosine transport  extracellular | N N bisformyl dityrosine [cytosol] => N N bisformyl dityrosine [extracellular space] | several | - | DTR1 [YBR180W] | -
R_NH4t: Ammonia reversible transport | Ammonium [extracellular space] <=> Ammonium [cytosol] | several | - | MEP1 [YGR121C] or MEP2 [YNL142W] or MEP3 [YPR138C] | -
R_O2t: O2 transport  diffusion | O2 [extracellular space] <=> O2 [cytosol] | several | - | - | -
R_OAAt: Oxaloacetate transport | Oxaloacetate [cytosol] <=> Oxaloacetate [extracellular space] | several | 5.3.2.2 | - | -
R_ORNt2r: Orntithine reversible transport in via proton symport | H [extracellular space] + Ornithine [extracellular space] <=> H [cytosol] + Ornithine [cytosol] | several | - | GAP1 [YKR039W] or CAN1 [YEL063C] | -
R_PACALDt: Phenylacetaldehyde transport  extracellular | Phenylacetaldehyde [cytosol] <=> Phenylacetaldehyde [extracellular space] | several | - | - | -
R_PAPt: PAP reversible uniport | Adenosine 3 5 bisphosphate [extracellular space] <=> Adenosine 3 5 bisphosphate [cytosol] | several | - | - | -
R_PIt2r: Phosphate reversible transport via symport | H [extracellular space] + Phosphate [extracellular space] <=> H [cytosol] + Phosphate [cytosol] | several | - | PHO84 [YML123C] or PHO87 [YCR037C] or PHO89 [YBR296C] or PHO90 [YJL198W] or PHO91 [YNR013C] | -
R_PNTOt2: Pantothenate reversible transport via proton symport | H [extracellular space] + R Pantothenate [extracellular space] <=> H [cytosol] + R Pantothenate [cytosol] | several | - | FEN2 [YCR028C] | -
R_PROt2r: L proline reversible transport via proton symport | H [extracellular space] + L_Proline [extracellular space] <=> H [cytosol] + L_Proline [cytosol] | several | - | GAP1 [YKR039W] or PUT4 [YOR348C] | -
R_SBT_Dt: D sorbitol transport via passive diffusion | D_Sorbitol [extracellular space] <=> D_Sorbitol [cytosol] | several | - | - | -
R_SO3ti: Sulfite transport  efflux  cytosol to extracellular | Sulfite [cytosol] => Sulfite [extracellular space] | several | - | SSU1 [YPL092W] | -
R_SO4ti: Sulfate irreversible uniport | Sulfate [extracellular space] => Sulfate [cytosol] | several | - | SUL1 [YBR294W] or SUL2 [YLR092W] or VSB1 [YGR125W] | -
R_SUCCt2r: Succinate transport via proton symport | H [extracellular space] + Succinate [extracellular space] <=> H [cytosol] + Succinate [cytosol] | several | - | - | -
R_THMt2: Thiamine transport in via proton symport | H [extracellular space] + Thiamin [extracellular space] => H [cytosol] + Thiamin [cytosol] | several | - | THI7 [YLR237W] or NRT1 [YOR071C] or THI72 [YOR192C] | -
R_THYMt3r: Thymine reversible transport via proton antiport | H [extracellular space] + Thymine [cytosol] <=> H [cytosol] + Thymine [extracellular space] | several | - | - | -
R_UREA2t2: Urea reversible transport via proton symport  2 H | 2 H [extracellular space] + Urea [extracellular space] <=> 2 H [cytosol] + Urea [cytosol] | several | - | DUR3 [YHL016C] | -
R_URIt2: Uridine transport in via proton symport | H [extracellular space] + Uridine [extracellular space] => H [cytosol] + Uridine [cytosol] | several | - | FUI1 [YBL042C] or FUN26 [YAL022C] | -
R_XANt: Xanthine reversible transport | Xanthine [extracellular space] <=> Xanthine [cytosol] | several | - | - | -
R_XTSNt2: Xanthosine transport in via proton symport | H [extracellular space] + Xanthosine [extracellular space] => H [cytosol] + Xanthosine [cytosol] | several | - | - | -
R_AKGMAL: Alpha ketoglutaratemalate transporter | 2_Oxoglutarate [cytosol] + L_Malate [extracellular space] <=> 2_Oxoglutarate [extracellular space] + L_Malate [cytosol] | several | - | - | -
R_AKGt2r: 2 oxoglutarate reversible transport via symport | 2_Oxoglutarate [extracellular space] + H [extracellular space] <=> 2_Oxoglutarate [cytosol] + H [cytosol] | several | - | - | -
R_GLYCt: Glycerol transport via channel | Glycerol [cytosol] <=> Glycerol [extracellular space] | several | - | FPS1 [YLL043W] | -
R_GLYCt2: Glycerol transport via symport | Glycerol [extracellular space] + H [extracellular space] => Glycerol [cytosol] + H [cytosol] | several | - | GUP1 [YGL084C] or GUP2 [YPL189W] | -
R_PYRt: Pyruvate exchange  diffusion | Pyruvate [cytosol] => Pyruvate [extracellular space] | several | - | - | -
R_PYRt2: Pyruvate transport in via proton symport | H [extracellular space] + Pyruvate [extracellular space] => H [cytosol] + Pyruvate [cytosol] | several | - | JEN1 [YKL217W] | -

Genes: PUT4, UGA4, BPH1, ADY2, FCY2, FCY21, FCY22, TPN1, GAP1, DIP5, AGP1, TAT2, CAN1, ALP1, PMP1, PMP2, PMA1, PMA2, HNM1, GNP1, BAP2, BAP3, TAT1, JEN1, FET4, FPS1, GUP1, GUP2, AQY1, AQY2, LYP1, MUP1, MUP3, DTR1, MEP1, MEP2, MEP3, PHO84, PHO87, PHO89, PHO90, PHO91, FEN2, SSU1, SUL1, SUL2, VSB1, THI7, NRT1, THI72, DUR3, FUI1, FUN26